iPfu, Genome-scale metabolic model of Pyrococcus furiosus Strain DSM 3638 (zhanglab/GEM-iPfu): "Central carbon metabolism, Pentose phosphate pathway"
Organism: an organism or community that the file does not name
5 reactions and 3 genes.

- alpha-D-Ribose 5-phosphate (R5P) ⇌ D-Ribulose 5-phosphate (Ru5P) in the cytosol. D-ribose-5-phosphate aldose-ketose-isomerase (EC 5.3.1.6), encoded by PF1258.
- Formaldehyde (FA) + D-Ribulose 5-phosphate (Ru5P) ⇌ D-arabino-Hex-3-ulose 6-phosphate (A3H6P) in the cytosol. 3-Hexulose-6-phosphate synthase (HPS) (EC 4.1.2.43), encoded by PF0220. PMID 16788179. "This enzyme has been identified in Thermococcus kodakarensis (Tko):Tko possesses a single open reading frame (TK0475) encoding an 3-hexulose-6-phosphate synthase (HPS-) and 6-phospho-3-hexuloisomerase (PHI-) fused protein. [pmid:16788179]"
- D-arabino-Hex-3-ulose 6-phosphate (A3H6P) ⇌ D-Fructose 6-phosphate (F6P) in the cytosol. D-arabino-hex-3-ulose-6-phosphate isomerase, 6-phospho-3-hexuloisomerase (PHI) (EC 5.3.1.27), encoded by PF0220. PMID 16788179. "This enzyme has been identified in Thermococcus kodakarensis (Tko):Tko possesses a single open reading frame (TK0475) encoding an 3-hexulose-6-phosphate synthase (HPS-) and 6-phospho-3-hexuloisomerase (PHI-) fused protein. [pmid:16788179] beta-D-Fructose 6-phosphate (C05345) change to generic D-Fructose 6-phosphate (C00085), to keep consistent as other reactions in the GEM"
- NAD + D-Glucose → NADH + Proton (H+) + D-Glucono-1,5-lactone in the cytosol. D-Glucose:NAD+ 1-oxoreductase (EC 1.1.1.47), encoded by PF1853. "C00221 (beta-D-Glucose) change to C00031 (D-Glucose) to keep consistent as other reactions in the GEM"
- NADP + D-Glucose → NADPH + Proton (H+) + D-Glucono-1,5-lactone in the cytosol. D-Glucose:NADP+ 1-oxoreductase (EC 1.1.1.47), encoded by PF1853. "C00221 (beta-D-Glucose) change to C00031 (D-Glucose) to keep consistent as other reactions in the GEM"